A KEGG organism pathway
Organism: Chryseobacterium sp. IHB B 17019 (Prokaryotes > Bacteria > Bacteroidota > Chryseobacterium)
Genes are placed on KEGG's reference pathway by orthology. The organism may not use every step.

[Reaction sequence 1]
1) L-Arginine => Agmatine. L-Arginine <=> Agmatine + CO2 (R00566, EC 4.1.1.19). Catalysed by arginine decarboxylase: ATE47_11080.
2) Agmatine => Putrescine. Agmatine + H2O <=> Putrescine + Urea (R01157, EC 3.5.3.11). Catalysed by agmatinase: ATE47_11070.
3) New starting compound: S-Adenosyl-L-methionine => S-Adenosylmethioninamine. S-Adenosyl-L-methionine + H+ <=> S-Adenosylmethioninamine + CO2 (R00178, EC 4.1.1.50). Catalysed by S-adenosylmethionine decarboxylase: ATE47_14845.
4) S-Adenosylmethioninamine + Putrescine => Spermidine. S-Adenosylmethioninamine + Putrescine <=> 5'-Methylthioadenosine + Spermidine (R01920, EC 2.5.1.16). Catalysed by spermidine synthase: ATE47_14825.

[Reaction sequence 2]
1) L-Proline => (S)-1-Pyrroline-5-carboxylate. L-Proline + Quinone <=> (S)-1-Pyrroline-5-carboxylate + Hydroquinone (R01253, EC 1.5.5.2). Catalysed by proline dehydrogenase: ATE47_07900.
2) (S)-1-Pyrroline-5-carboxylate <=> L-Glutamate 5-semialdehyde. L-Glutamate 5-semialdehyde <=> (S)-1-Pyrroline-5-carboxylate + H2O (R03314). Non-enzymatic.
3) L-Glutamate 5-semialdehyde => L-Glutamate. L-Glutamate 5-semialdehyde + NADP+ + H2O <=> L-Glutamate + NADPH + H+ (R13148, EC 1.2.1.88). Catalysed by 1-pyrroline-5-carboxylate dehydrogenase: ATE47_09935.

[Further reactions]
  L-Ornithine <=> L-Glutamate 5-semialdehyde. L-Ornithine + 2-Oxoglutarate <=> L-Glutamate 5-semialdehyde + L-Glutamate (R00667, EC 2.6.1.13). Catalysed by ornithine--oxo-acid transaminase: rocD (ATE47_13685).
  L-Arginine => L-Ornithine. L-Arginine + H2O <=> L-Ornithine + Urea (R00551, EC 3.5.3.1). Catalysed by arginase: ATE47_08345.
  L-Glutamate 5-semialdehyde => L-Glutamate. L-Glutamate 5-semialdehyde + NAD+ + H2O <=> L-Glutamate + NADH + H+ (R00245, EC 1.2.1.88). Catalysed by 1-pyrroline-5-carboxylate dehydrogenase: ATE47_09935.
  (S)-1-Pyrroline-5-carboxylate => L-Glutamate. (S)-1-Pyrroline-5-carboxylate + NAD+ + 2 H2O <=> L-Glutamate + NADH + H+ (R00707, EC 1.2.1.88). Catalysed by 1-pyrroline-5-carboxylate dehydrogenase: ATE47_09935.
  L-4-Hydroxyglutamate semialdehyde => L-erythro-4-Hydroxyglutamate. L-erythro-4-Hydroxyglutamate + NADH + H+ <=> L-4-Hydroxyglutamate semialdehyde + NAD+ + H2O (R05051, EC 1.2.1.88). Catalysed by 1-pyrroline-5-carboxylate dehydrogenase: ATE47_09935.
  L-erythro-4-Hydroxyglutamate => (4R)-4-Hydroxy-2-oxoglutarate. L-erythro-4-Hydroxyglutamate + 2-Oxoglutarate <=> (4R)-4-Hydroxy-2-oxoglutarate + L-Glutamate (R05052, EC 2.6.1.1). Catalysed by aspartate aminotransferase: ATE47_06380, ATE47_07735, ATE47_12010.
  L-1-Pyrroline-3-hydroxy-5-carboxylate => L-erythro-4-Hydroxyglutamate. L-1-Pyrroline-3-hydroxy-5-carboxylate + NAD+ + 2 H2O <=> L-erythro-4-Hydroxyglutamate + NADH + H+ (R04444, EC 1.2.1.88). Catalysed by 1-pyrroline-5-carboxylate dehydrogenase: ATE47_09935.
  L-1-Pyrroline-3-hydroxy-5-carboxylate => L-erythro-4-Hydroxyglutamate. L-1-Pyrroline-3-hydroxy-5-carboxylate + NADP+ + 2 H2O <=> L-erythro-4-Hydroxyglutamate + NADPH + H+ (R04445, EC 1.2.1.88). Catalysed by 1-pyrroline-5-carboxylate dehydrogenase: ATE47_09935.
  Peptide => L-Proline. Peptide + H2O <=> L-Proline + Peptide (R00135, EC 3.4.11.5). Catalysed by proline iminopeptidase: ATE47_10850.

Name of this pathway: Arginine and proline metabolism - Chryseobacterium sp. IHB B 17019
KEGG pathway cih00330
Class: Metabolism > Amino acid metabolism

[Modules complete in this genome]
  Polyamine biosynthesis, arginine => agmatine => putrescine => spermidine (M00133)
  Proline degradation, proline => glutamate (M00970)
